One subsystem of Gut microbiome atlas model msp_0042, a genome-scale metabolic model of Coprococcus eutactus 2 (metagenomic species pangenome msp_0042): 3 reactions.
The model file names no subsystems; reactions are grouped by the subsystem or pathway that their identifiers have in BiGG, VMH, KEGG or MetaCyc, so a group may be only a fragment of its pathway.

1. epsilon-Caprolactone lactonohydrolase, EC 3.1.1.17
   H2O + 2-Oxepanone -> H+ + 6-Hydroxyhexanoate  (cytosol)

2. 6-Hydroxyhexanoate:NADP+ oxidoreductase, EC 1.1.1.2
   NADPH + H+ + 6-Oxohexanoate -> NADP + 6-Hydroxyhexanoate  (cytosol)

3. dicarboxylate acyl-coa dehydrogenase (c6:0), EC 1.3.99.-
   FADH2 + 5-Carboxy-2-pentenoyl-CoA -> FAD + Adipyl-CoA  (cytosol)

Subsystem: Caprolactam degradation